Reactions with no subsystem in Planctomyces brasiliensis (strain ATCC 49424 / DSM 5305 / JCM 21570 / NBRC 103401 / IFAM 1448) (part 2 of 6)
Subsystem of Path2Models BMID000000140993, a genome-scale metabolic model of Planctomyces brasiliensis (strain ATCC 49424 / DSM 5305 / JCM 21570 / NBRC 103401 / IFAM 1448). It holds 759 reactions and 626 genes.

142. MNXR37192_i, EC 2.3.1.168
   2-methylbutanoyl-CoA + an [apo BCAA dehydrogenase E2 protein] N6-dihydrolipoyl-L-lysine ⇌ [lipoamide acyltransferase] N6-S-[2-methylbutanoyl]dihydrolipoyl-L-lysine + CoA  (intracellular)

143. MNXR20554_i, EC 1.2.4.4
   (S)-3-methyl-2-oxovalerate + an [apo BCAA dehydrogenase E2 protein] N6-lipoyl-L-lysine ⇌ [lipoamide acyltransferase] N6-S-[2-methylbutanoyl]dihydrolipoyl-L-lysine + CO(2)  (intracellular)

144. MNXR20389_i, EC 1.4.4.2
   glycine + a [glycine-cleavage complex H protein] N6-lipoyl-L-lysine ⇌ a [glycine-cleavage complex H protein] N6-aminomethyldihydrolipoyl-L-lysine + CO(2)  (intracellular)
   Genes: MetaCyc_GH5Q_2020_MONOMER or MetaCyc_GH5Q_2021_MONOMER

145. MNXR63788_i, EC 2.3.1.41
   H(+) + a palmitoyl-[acp] + malonyl-CoA ⇌ a 3-oxo-stearoyl-[acp] + CoA + CO(2)  (intracellular)
   Genes: MetaCyc_GH5Q_2359_MONOMER or MetaCyc_GH5Q_2533_MONOMER or MetaCyc_GH5Q_2969_MONOMER or MetaCyc_GH5Q_3496_MONOMER or MetaCyc_GH5Q_4134_MONOMER

146. RXN3O-1803
   a palmitoyl-[acp] + a malonyl-[acp] ⇌ a 3-oxo-stearoyl-[acp] + CO(2) + holo-[acyl-carrier protein]  (intracellular)

147. MNXR23932_i, EC 1.1.1.100
   H(+) + a 3-oxo-stearoyl-[acp] + NADPH ⇌ a (R)-3-hydroxystearoyl-[acp] + NADP(+)  (intracellular)

148. MNXR23933_i, EC 4.2.1.59
   a trans-octadec-2-enoyl-[acp] + H2O ⇌ a (R)-3-hydroxystearoyl-[acp]  (intracellular)
   Genes: MetaCyc_GH5Q_1044_MONOMER or MetaCyc_GH5Q_2055_MONOMER

149. MNXR1028_i, EC 1.1.1.270, 1.1.1.51
   H(+) + zymosterone + NADPH ⇌ NADP(+) + zymosterol  (intracellular)

150. MNXR20581_i, EC 1.6.2.4
   H(+) + an oxidized hemoprotein + NADPH ⇌ a reduced hemoprotein + NADP(+)  (intracellular)
   Genes: MetaCyc_GH5Q_3288_MONOMER

151. n-alkanal:NADP+ 2-oxidoreductase, EC 1.3.1.74
   H(+) + a 2-alkenal + NADPH ⇌ an n-alkanal + NADP(+)  (intracellular)
   Genes: MetaCyc_GH5Q_4333_MONOMER

152. RXN-13991
   a 7,8-dihydroxy-long-chain acyl-[acp]: + dioxygen + a reduced flavodoxin ⇌ 7-oxoheptanoyl-[acyl-carrier-protein]: + an n-alkanal + 2 H2O + an oxidized flavodoxin  (intracellular)

153. RXN-13834
   acyl-[acyl-carrier protein] + 2 a reduced flavodoxin + 3 dioxygen ⇌ a pimelyl-[acp] + an n-alkanal + 2 an oxidized flavodoxin + 3 H2O + H(+)  (intracellular)

154. RXN-13837
   7-oxoheptanoyl-[acyl-carrier-protein]: + an oxidized flavodoxin + H2O ⇌ a pimelyl-[acp] + a reduced flavodoxin + H(+)  (intracellular)

155. MNXR21513_i, EC 3.1.1.85
   H(+) + a pimelyl-[acp] + methanol ⇌ a pimelyl-[acp] methyl ester + H2O  (intracellular)

156. MNXR21512_i, EC 1.3.1.10
   H(+) + an enoylpimelyl-[acp] methyl ester + NADPH ⇌ a pimelyl-[acp] methyl ester + NADP(+)  (intracellular)

157. MNXR9994_i, EC 1.1.1.201
   H(+) + 3alpha,12alpha-dihydroxy-7-oxo-5beta-cholanate + NADPH ⇌ 7-epicholate + NADP(+)  (intracellular)

158. 12beta-hydroxysteroid:NADP+ 12-oxidoreductase, EC 1.1.1.238
   H(+) + 3alpha,7alpha-dihydroxy-12-oxo-5beta-cholanate + NADPH ⇌ 3alpha,7alpha,12beta-trihydroxy-5beta-cholanate + NADP(+)  (intracellular)

159. MNXR37828_i, EC 1.14.13.-
   3 H(+) + NADP(+) + divinyl protochlorophyllide a ⇌ NADPH + 131-oxo-magnesium-protoporphyrin IX 13-monomethyl ester  (intracellular)

160. MNXR37827_i, EC 1.14.13.-
   3 H(+) + NADP(+) + 131-oxo-magnesium-protoporphyrin IX 13-monomethyl ester ⇌ NADPH + 131-hydroxy-magnesium-protoporphyrin IX 13-monomethyl ester  (intracellular)

161. MNXR52397_i, EC 1.14.13.-
   H2O + NADPH + magnesium-protoporphyrin IX 13-monomethyl ester ⇌ 3 H(+) + NADP(+) + 131-hydroxy-magnesium-protoporphyrin IX 13-monomethyl ester  (intracellular)

162. RXN-14014
   (4S)-4-hydroxy-2,3,4,5-tetrahydro-(2S)-dipicolinate + NADPH + H(+) ⇌ (S)-2,3,4,5-tetrahydrodipicolinate(2-) + NADP(+) + H2O  (intracellular)
   Genes: MetaCyc_GH5Q_3564_MONOMER

163. squalene synthase, EC 2.5.1.21
   H(+) + 2 Farnesyl diphosphate + NADPH ⇌ 2 diphosphate(3-) + squalene + NADP(+)  (intracellular)
   Genes: MetaCyc_GH5Q_3560_MONOMER

164. RXN-14050
   1-pyrroline-3-hydroxy-5-carboxylate + NADP(+) + 2 H2O ⇌ NADPH + H(+) + 4-hydroxy-L-glutamate: C5H8NO5  (intracellular)
   Genes: MetaCyc_GH5Q_2660_MONOMER

165. protein-dithiol:NADP+ oxidoreductase, EC 1.8.1.8
   H(+) + [protein]-disulfide + NADPH ⇌ [protein]-dithiol + NADP(+)  (intracellular)
   Genes: MetaCyc_GH5Q_4625_MONOMER

166. MNXR62516_i, EC 1.2.1.-
   H(+) + H(+) + apo-4'-lycopenoate + NADPH ⇌ apo-4'-lycopenal + H2O + NADP(+)  (intracellular)
   Genes: MetaCyc_GH5Q_21_MONOMER or MetaCyc_GH5Q_1692_MONOMER

167. aldehyde:NADP+ oxidoreductase, EC 1.2.1.4, 1.2.1.5
   H2O + aldehyde + NADP(+) ⇌ 2 H(+) + NADPH + fatty acid anion  (intracellular)
   Genes: MetaCyc_GH5Q_21_MONOMER or MetaCyc_GH5Q_1692_MONOMER

168. Acyl phosphate phosphohydrolase, EC 3.6.1.7
   H(+) + fatty acid anion + phosphate ⇌ acyl monophosphate + H2O  (intracellular)
   Genes: MetaCyc_GH5Q_2306_MONOMER

169. N-Acyl-L-aspartate amidohydrolase, EC 3.5.1.15
   H2O + N-acyl-L-aspartic acid ⇌ L-aspartate(1-) + fatty acid anion  (intracellular)
   Genes: MetaCyc_GH5Q_2676_MONOMER

170. MNXR63220_i, EC 1.2.1.3
   H2O + fatty aldehyde + NAD(+) ⇌ H(+) + NADH(2-) + fatty acid anion  (intracellular)
   Genes: MetaCyc_GH5Q_4430_MONOMER

171. MNXR24110_i, EC 1.8.1.4
   H(+) + NADH(2-) + a [pyruvate dehydrogenase E2 protein] N6-lipoyl-L-lysine ⇌ a [pyruvate dehydrogenase E2 protein] N6-dihydrolipoyl-L-lysine + NAD(+)  (intracellular)

172. MNXR24111_i, EC 2.3.1.12
   CoA + a [pyruvate dehydrogenase E2 protein] N6-S-acetyldihydrolipoyl-L-lysine ⇌ a [pyruvate dehydrogenase E2 protein] N6-dihydrolipoyl-L-lysine + acetyl-CoA(4-)  (intracellular)
   Genes: MetaCyc_GH5Q_4585_MONOMER

173. MNXR63113_i, EC 2.3.1.16
   CoA + 3-oxodecanoyl-CoA ⇌ acetyl-CoA(4-) + octanoyl-CoA(4-)  (intracellular)

174. MNXR21332_i, EC 2.3.1.16
   CoA + 4-hydroxybenzoyl-acetyl-CoA ⇌ acetyl-CoA(4-) + 4-hydroxybenzoyl-CoA(4-)  (intracellular)
   Genes: MetaCyc_GH5Q_2923_MONOMER

175. MNXR63950_i, EC 2.3.1.16, 2.3.1.n11
   CoA + 3-oxo-5,6-dehydrosuberyl-CoA ⇌ acetyl-CoA(4-) + 2,3-dehydroadipyl-CoA  (intracellular)
   Genes: MetaCyc_GH5Q_2923_MONOMER

176. MNXR63951_i, EC 4.2.1.17
   H2O + 2,3-dehydroadipyl-CoA ⇌ 3-hydroxyadipyl-CoA  (intracellular)
   Genes: MetaCyc_GH5Q_441_MONOMER or MetaCyc_GH5Q_524_MONOMER

177. MNXR55229_i
   3 H(+) + acetyl-CoA(4-) + 3-hydroxyadipyl-CoA ⇌ CoA + 2-[(1R,6S)-1,6-dihydroxycyclohexa-2,4-dien-1-yl]acetyl-coA + 2 H2O  (intracellular)
   Genes: MetaCyc_GH5Q_441_MONOMER

178. MNXR63213_i, EC 2.3.1.174
   CoA + 3-oxoadipyl-CoA(5-) ⇌ acetyl-CoA(4-) + succinyl-CoA  (intracellular)
   Genes: MetaCyc_GH5Q_2923_MONOMER

179. MNXR64187_i, EC 6.2.1.5
   ADP + phosphate + succinyl-CoA ⇌ CoA + succinate(2-) + ATP  (intracellular)
   Genes: MetaCyc_GH5Q_2890_MONOMER or MetaCyc_GH5Q_2892_MONOMER

180. MNXR52112_i, EC 1.3.5.4
   succinate(2-) + a menaquinone ⇌ a menaquinol + fumarate(2-)  (intracellular)
   Genes: MetaCyc_GH5Q_1045_MONOMER or MetaCyc_GH5Q_1106_MONOMER or MetaCyc_GH5Q_3494_MONOMER

181. MNXR52452_i, EC 1.1.5.4
   a menaquinol + oxaloacetate ⇌ a menaquinone + (S)-malate  (intracellular)

182. MNXR63934_i, EC 1.3.5.3
   protoporphyrinogen(2-) + 3 a menaquinone ⇌ 3 a menaquinol + Protoporphyrin  (intracellular)

183. MNXR37177_i, EC 1.1.5.4
   a quinone + (S)-malate ⇌ a quinol + oxaloacetate  (intracellular)
   Genes: MetaCyc_GH5Q_1675_MONOMER

184. MNXR6776_i, EC 4.1.1.31
   oxaloacetate + phosphate ⇌ bicarbonate + phosphoenolpyruvate  (intracellular)

185. R07641, EC 6.3.4.16, 6.3.5.5
   2 H(+) + carbamoyl phosphate(2-) + 2 ADP + phosphate ⇌ NH4(+) + 2 ATP + bicarbonate  (intracellular)
   Genes: MetaCyc_GH5Q_2695_MONOMER

186. MNXR20175_i, EC 6.3.4.14
   H(+) + a carboxylated-biotinylated [BCCP dimer] + ADP + phosphate ⇌ ATP + bicarbonate + a biotinylated [BCCP dimer]  (intracellular)
   Genes: MetaCyc_GH5Q_474_MONOMER

187. MNXR61852_i, EC 6.4.1.2
   H(+) + ADP + phosphate + malonyl-CoA ⇌ acetyl-CoA(4-) + ATP + bicarbonate  (intracellular)
   Genes: MetaCyc_GH5Q_2446_MONOMER or MetaCyc_GH5Q_2900_MONOMER

188. MNXR62627_i, EC 2.3.1.16
   CoA + 3-oxohexanoyl-CoA ⇌ acetyl-CoA(4-) + butanoyl-CoA  (intracellular)

189. MNXR22325_i, EC 2.3.1.16
   CoA + 3,22-dioxochol-4-en-24-oyl-CoA ⇌ acetyl-CoA(4-) + 3-oxo-23,24-bisnorchol-4-en-22-oyl-CoA  (intracellular)
   Genes: MetaCyc_GH5Q_2923_MONOMER

190. MNXR1597_i, EC 2.3.1.57, 2.6.1.29
   H(+) + CoA + N(1)-acetylsperminium(3+) ⇌ acetyl-CoA(4-) + spermine(4+)  (intracellular)
   Genes: MetaCyc_GH5Q_442_MONOMER

191. MNXR20296_i, EC 2.3.1.57
   H(+) + CoA + Aliphatic-N-Acetyl-Diamines ⇌ an aliphatic α,ω-diamine + acetyl-CoA(4-)  (intracellular)
   Genes: MetaCyc_GH5Q_442_MONOMER

192. MNXR4886_i, EC 2.3.1.57
   H(+) + CoA + N(1)-acetylspermidine ⇌ spermidine(3+) + acetyl-CoA(4-)  (intracellular)

193. MNXR37180_i, EC 2.3.1.79
   CoA + 1-O-acetylmaltose ⇌ acetyl-CoA(4-) + beta-maltose  (intracellular)
   Genes: MetaCyc_GH5Q_430_MONOMER

194. MNXR39730_i, EC 2.4.1.25
   beta-D-glucose + alpha-maltotetraose ⇌ alpha-maltotriose + beta-maltose  (intracellular)

195. MNXR36903_i, EC 3.2.1.68
   H2O + a 1-6-α-D-glucan ⇌ a 1-6-α-D-glucan + beta-maltose  (intracellular)
   Genes: MetaCyc_GH5Q_2665_MONOMER or MetaCyc_GH5Q_3505_MONOMER

196. MNXR61672_i, EC 3.2.1.1
   starch + H2O ⇌ glucose + beta-maltose  (intracellular)
   Genes: MetaCyc_GH5Q_4489_MONOMER

197. MNXR39720_i, EC 3.2.1.20
   H2O + alpha-maltotriose ⇌ beta-maltose + alpha-D-glucose  (intracellular)

198. MNXR14470_i, EC 3.2.1.-, 3.2.1.20, 3.2.1.3
   H2O + nigerose ⇌ 2 alpha-D-glucose  (intracellular)
   Genes: MetaCyc_GH5Q_1267_MONOMER or MetaCyc_GH5Q_1663_MONOMER or MetaCyc_GH5Q_1713_MONOMER or MetaCyc_GH5Q_3796_MONOMER

199. MNXR61972_i, EC 2.4.1.21
   ADP + alpha-D-glucose ⇌ ADP-D-glucose + alpha-D-glucose  (intracellular)
   Genes: MetaCyc_GH5Q_512_MONOMER

200. MNXR63373_i, EC 2.4.1.18
   alpha-D-glucose ⇌ starch  (intracellular)
   Genes: MetaCyc_GH5Q_4518_MONOMER

201. MNXR22478_i, EC 3.2.1.1
   starch + H2O ⇌ a large-branched glucan  (intracellular)
   Genes: MetaCyc_GH5Q_4489_MONOMER

202. MNXR61970_i, EC 2.4.1.18
   alpha-D-glucose ⇌ glycogen  (intracellular)
   Genes: MetaCyc_GH5Q_4518_MONOMER

203. MNXR22897_i, EC 2.4.1.18
   glycogen ⇌ a glucosylated glycogenin  (intracellular)
   Genes: MetaCyc_GH5Q_4518_MONOMER

204. MNXR63227_i, EC 3.2.1.68
   H2O + glycogen ⇌ linear maltodextrin  (intracellular)
   Genes: MetaCyc_GH5Q_2665_MONOMER or MetaCyc_GH5Q_3505_MONOMER

205. 1,4-alpha-D-Glucan:orthophosphate alpha-D-glucosyltransferase, EC 2.4.1.1
   linear maltodextrin + phosphate ⇌ linear maltodextrin + alpha-D-glucose 1-phosphate(2-)  (intracellular)
   Genes: MetaCyc_GH5Q_2357_MONOMER

206. MNXR37313_i
   beta-D-glucose 1-phosphate(2-) ⇌ alpha-D-glucose 1-phosphate(2-)  (intracellular)

207. MNXR37629_i, EC 2.4.1.1
   a long-linear glucan + phosphate ⇌ a long-linear glucan + alpha-D-glucose 1-phosphate(2-)  (intracellular)
   Genes: MetaCyc_GH5Q_2357_MONOMER

208. MNXR22480_i, EC 3.2.1.1
   H2O + a long-linear glucan ⇌ a short glucan  (intracellular)
   Genes: MetaCyc_GH5Q_4489_MONOMER

209. MNXR37145_i, EC 2.4.1.1
   alpha-maltotetraose + alpha-D-glucose 1-phosphate(2-) ⇌ glycogen + phosphate  (intracellular)
   Genes: MetaCyc_GH5Q_2357_MONOMER

210. MNXR61973_i, EC 2.4.1.1
   limit dextrin + alpha-D-glucose 1-phosphate(2-) ⇌ glycogen + phosphate  (intracellular)
   Genes: MetaCyc_GH5Q_2357_MONOMER

211. D-Glucose-1-phosphate phosphohydrolase, EC 3.1.3.10
   H2O + alpha-D-glucose 1-phosphate(2-) ⇌ D-glucopyranose + phosphate  (intracellular)

212. MNXR61962_i, EC 5.3.1.5
   D-glucopyranose ⇌ keto-D-fructose  (intracellular)
   Genes: MetaCyc_GH5Q_3_MONOMER

213. MNXR61874_i, EC 2.4.1.4
   sucrose + alpha-D-glucose ⇌ keto-D-fructose + alpha-D-glucose  (intracellular)
   Genes: MetaCyc_GH5Q_8_MONOMER

214. MNXR37417_i, EC 2.7.1.4
   H(+) + ADP + beta-D-fructofuranose 6-phosphate(2-) ⇌ keto-D-fructose + ATP  (intracellular)
   Genes: MetaCyc_GH5Q_1310_MONOMER

215. MNXR61869_i, EC 3.2.1.1
   H2O + alpha-D-glucose ⇌ alpha-maltopentaose + alpha-D-glucose  (intracellular)
   Genes: MetaCyc_GH5Q_4489_MONOMER

216. MNXR61734_i, EC 3.2.1.1, 3.2.1.98
   H2O + alpha-D-glucose ⇌ alpha-maltohexaose + alpha-D-glucose  (intracellular)
   Genes: MetaCyc_GH5Q_4489_MONOMER

217. MNXR63885_i, EC 2.4.1.1
   phosphate + alpha-D-glucose ⇌ alpha-D-glucose 1-phosphate(2-) + alpha-D-glucose  (intracellular)
   Genes: MetaCyc_GH5Q_2357_MONOMER

218. MNXR37839_i, EC 2.4.1.1
   alpha-D-glucose 1-phosphate(2-) ⇌ a debranched limit dextrin + phosphate  (intracellular)
   Genes: MetaCyc_GH5Q_2357_MONOMER

219. MNXR63884_i, EC 3.2.1.33
   H2O + limit dextrin ⇌ alpha-maltotetraose + a debranched limit dextrin  (intracellular)
   Genes: MetaCyc_GH5Q_2665_MONOMER

220. MNXR19762_i, EC 3.2.1.33
   beta-D-glucose + a debranched limit dextrin ⇌ a limit dextrin with short branches + H2O  (intracellular)

221. MNXR63669_i, EC 2.4.1.25
   limit dextrin ⇌ a limit dextrin with short branches  (intracellular)
   Genes: MetaCyc_GH5Q_4489_MONOMER

222. MNXR39737_i, EC 2.4.1.1
   alpha-maltotriose + alpha-D-glucose 1-phosphate(2-) ⇌ alpha-maltotetraose + phosphate  (intracellular)
   Genes: MetaCyc_GH5Q_2357_MONOMER

223. MNXR37560_i, EC 2.4.1.1
   a linear malto-oligosaccharide + phosphate ⇌ a linear malto-oligosaccharide + alpha-D-glucose 1-phosphate(2-)  (intracellular)
   Genes: MetaCyc_GH5Q_2357_MONOMER

224. MNXR37545_i, EC 3.2.1.68
   an exposed unphosphorylated, (α-1,6)-branched malto-oligosaccharide tail on amylopectin + H2O ⇌ a linear malto-oligosaccharide + amylopectin  (intracellular)
   Genes: MetaCyc_GH5Q_2665_MONOMER or MetaCyc_GH5Q_3505_MONOMER

225. MNXR62028_i, EC 2.3.1.9
   CoA + 2-methylacetoacetyl-CoA(4-) ⇌ acetyl-CoA(4-) + propanoyl-CoA  (intracellular)
   Genes: MetaCyc_GH5Q_2923_MONOMER

226. MNXR63875_i, EC 6.4.1.2
   a biotinylated [BCCP dimer] + malonyl-CoA ⇌ a carboxylated-biotinylated [BCCP dimer] + acetyl-CoA(4-)  (intracellular)
   Genes: MetaCyc_GH5Q_2446_MONOMER or MetaCyc_GH5Q_2900_MONOMER

227. MNXR19386_i, EC 2.3.1.180
   CoA + CO(2) + an acetoacetyl-[acp] ⇌ acetyl-CoA(4-) + a malonyl-[acp]  (intracellular)
   Genes: MetaCyc_GH5Q_4775_MONOMER

228. MNXR62388_i, EC 2.3.1.180
   a 3-oxo-glutaryl-[acp] methyl ester + CoA + CO(2) ⇌ a malonyl-[acp] + malonyl-CoA methyl ester  (intracellular)

229. MNXR64084_i, EC 2.3.1.41
   a cis-delta15-C34:1-[acp] + a malonyl-[acp] ⇌ a cis-delta17-3-oxo-C36:1-[acp] + CO(2) + holo-[acyl-carrier protein]  (intracellular)
   Genes: MetaCyc_GH5Q_2359_MONOMER or MetaCyc_GH5Q_2533_MONOMER or MetaCyc_GH5Q_2969_MONOMER or MetaCyc_GH5Q_3496_MONOMER or MetaCyc_GH5Q_4134_MONOMER

230. MNXR64086_i, EC 1.1.1.100
   H(+) + a cis-delta17-3-oxo-C36:1-[acp] + NADPH ⇌ a cis-delta17-3-hydroxyC36:1-[acp] + NADP(+)  (intracellular)

231. RXN-14023
   glycolaldehyde + H(+) + NADPH ⇌ ethylene glycol + NADP(+)  (intracellular)
   Genes: MetaCyc_GH5Q_21_MONOMER or MetaCyc_GH5Q_1692_MONOMER

232. MNXR34594_i, EC 1.3.1.42
   H(+) + (15Z)-12-oxophyto-10,15-dienoate + NADPH ⇌ NADP(+) + 3-oxo-2-(cis-2'-pentenyl)-cyclopentane-1-octanoate  (intracellular)
   Genes: MetaCyc_GH5Q_3644_MONOMER

233. trans-1,2-dihydrobenzene-1,2-diol:NADP+ oxidoreductase, EC 1.3.1.20
   (1R,2R)-cyclohexa-3,5-diene-1,2-diol + NADP(+) ⇌ H(+) + catechol + NADPH  (intracellular)
   Genes: MetaCyc_GH5Q_404_MONOMER

234. MNXR27544_i, EC 1.14.13.84
   H2O + 4-hydroxyphenylacetate + NADP(+) ⇌ 4'-hydroxyacetophenone + dioxygen + NADPH  (intracellular)
   Genes: MetaCyc_GH5Q_343_MONOMER

235. MNXR22261_i, EC 1.4.3.19
   H(+) + 2-iminoacetate + hydrogen peroxide ⇌ glycine + dioxygen  (intracellular)
   Genes: MetaCyc_GH5Q_81_MONOMER

236. MNXR63611_i, EC 1.13.11.-, 1.13.11.66
   H(+) + 4-hydroxymuconic semialdehyde ⇌ hydroquinone + dioxygen  (intracellular)

237. RXN-13836
   a 7-hydroxy-long-chain acyl-[acp]: + a reduced flavodoxin + dioxygen ⇌ a 7,8-dihydroxy-long-chain acyl-[acp]: + an oxidized flavodoxin + H2O  (intracellular)

238. MNXR24365_i
   H2O + dATP + an oxidized flavodoxin ⇌ ATP + a reduced flavodoxin  (intracellular)

239. MNXR24366_i
   H2O + dGTP(3-) + an oxidized flavodoxin ⇌ a reduced flavodoxin + GTP  (intracellular)

240. RXN-13835
   acyl-[acyl-carrier protein] + a reduced flavodoxin + dioxygen ⇌ a 7-hydroxy-long-chain acyl-[acp]: + an oxidized flavodoxin + H2O  (intracellular)

241. MNXR24364_i
   H2O + an oxidized flavodoxin + dUTP(3-) ⇌ UTP (3-) + a reduced flavodoxin  (intracellular)

242. MNXR24363_i
   H2O + dCTP(3-) + an oxidized flavodoxin ⇌ a reduced flavodoxin + CTP(3-)  (intracellular)

243. MNXR62120_i
   H2O + 2'-deoxyribonucleoside triphosphate + an oxidized flavodoxin ⇌ a reduced flavodoxin + ribonucleoside triphosphate  (intracellular)
   Genes: MetaCyc_GH5Q_4382_MONOMER

244. MNXR36946_i, EC 3.6.1.19
   H2O + ribonucleoside triphosphate ⇌ H(+) + diphosphate(3-) + a nucleoside monophosphate  (intracellular)
   Genes: MetaCyc_GH5Q_2169_MONOMER

245. MNXR61637_i, EC 3.1.11.6
   H2O + single-stranded DNA ⇌ a single-stranded oligodeoxyribonucleotide + a nucleoside monophosphate  (intracellular)
   Genes: MetaCyc_GH5Q_877_MONOMER

246. MNXR61655_i, EC 3.1.26.4
   H2O + a RNA-DNA hybrid ⇌ DNA + a nucleoside monophosphate  (intracellular)
   Genes: MetaCyc_GH5Q_2079_MONOMER

247. MNXR38001_i, EC 3.1.13.5
   a tRNA precursor with a 5' extension and a short 3' extension ⇌ a tRNA precursor with a 5' extension + a nucleoside monophosphate  (intracellular)
   Genes: MetaCyc_GH5Q_452_MONOMER

248. MNXR37999_i, EC 2.7.7.56
   ribonucleoside diphosphate + a tRNA precursor with a 5' extension ⇌ a tRNA precursor with a 5' extension and a short 3' extension + phosphate  (intracellular)
   Genes: MetaCyc_GH5Q_4385_MONOMER

249. MNXR24313_i, EC 3.1.26.12
   a polycistronic tRNA precursor ⇌ a tRNA precursor with a 5' extension and a short 3' extension + a polycistronic tRNA precursor  (intracellular)
   Genes: MetaCyc_GH5Q_4097_MONOMER

250. MNXR19665_i, EC 3.1.26.5
   a tRNA precursor with a 5' extension and a short 3' extension ⇌ a single-stranded RNA + a tRNA precursor with a short 3' extension  (intracellular)
   Genes: MetaCyc_GH5Q_25_MONOMER

251. MNXR19661_i, EC 3.1.26.12
   RNase E degradation substrate mRNA ⇌ a single-stranded RNA  (intracellular)
   Genes: MetaCyc_GH5Q_4097_MONOMER

252. MNXR24322_i, EC 3.1.26.12
   5S rRNA + 2 a single-stranded RNA ⇌ 9S rRNA  (intracellular)
   Genes: MetaCyc_GH5Q_4097_MONOMER

253. MNXR24323_i, EC 3.1.26.12
   RNase G degradation substrate mRNA ⇌ 2 a single-stranded RNA  (intracellular)
   Genes: MetaCyc_GH5Q_4097_MONOMER

254. MNXR19663_i, EC 3.1.26.3
   RNase III mRNA processing substrate ⇌ RNase III processing product mRNA + 2 a single-stranded RNA  (intracellular)
   Genes: MetaCyc_GH5Q_2135_MONOMER

255. MNXR24308_i, EC 3.1.26.5
   a tRNA precursor with a 5' extension ⇌ a single-stranded RNA + an uncharged tRNA  (intracellular)
   Genes: MetaCyc_GH5Q_25_MONOMER

256. MNXR24321_i, EC 3.1.26.12
   RNase E mRNA processing substrate ⇌ RNase E processing product mRNA + a single-stranded RNA  (intracellular)
   Genes: MetaCyc_GH5Q_4097_MONOMER

257. MNXR38000_i, EC 2.7.7.56
   ribonucleoside diphosphate + an uncharged tRNA ⇌ a tRNA precursor with a short 3' extension + phosphate  (intracellular)
   Genes: MetaCyc_GH5Q_4385_MONOMER

258. MNXR38002_i, EC 3.1.13.5
   a tRNA precursor with a short 3' extension ⇌ an uncharged tRNA + a nucleoside monophosphate  (intracellular)
   Genes: MetaCyc_GH5Q_452_MONOMER

259. MNXR61640_i, EC 3.1.13.5
   a nucleoside monophosphate + polynucleotide ⇌ a tRNA precursor  (intracellular)
   Genes: MetaCyc_GH5Q_452_MONOMER

260. MNXR37948_i, EC 3.1.11.-
   DNA ⇌ a nucleoside monophosphate  (intracellular)
   Genes: MetaCyc_GH5Q_3048_MONOMER

261. 5'-ribonucleotide phosphohydrolase, EC 3.1.3.31, 3.1.3.5
   H2O + a nucleoside monophosphate ⇌ ribonucleoside + phosphate  (intracellular)
   Genes: MetaCyc_GH5Q_3434_MONOMER or MetaCyc_GH5Q_4100_MONOMER

262. MNXR62054_i, EC 3.6.1.9
   H2O + a dinucleotide (nucleic acid) ⇌ 2 H(+) + 2 a nucleoside monophosphate  (intracellular)
   Genes: MetaCyc_GH5Q_2566_MONOMER

263. MNXR36848_i, EC 3.1.13.1
   a nucleoside monophosphate ⇌ RNase II degradation substrate mRNA  (intracellular)
   Genes: MetaCyc_GH5Q_2785_MONOMER

264. MNXR37998_i, EC 3.1.13.1
   a tRNA precursor with a 5' extension and a long 3' trailer ⇌ a tRNA precursor with a 5' extension and a short 3' extension + a nucleoside monophosphate  (intracellular)
   Genes: MetaCyc_GH5Q_2785_MONOMER

265. MNXR38004_i, EC 3.1.13.1
   a nucleoside monophosphate ⇌ mutated tRNA  (intracellular)
   Genes: MetaCyc_GH5Q_2785_MONOMER

266. MNXR37944_i, EC 3.1.13.1
   a tRNA precursor with a 5' extension and a long 3' trailer ⇌ a tRNA precursor with a 5' extension + a nucleoside monophosphate  (intracellular)
   Genes: MetaCyc_GH5Q_2785_MONOMER

267. MNXR24306_i, EC 3.1.26.12
   a polycistronic tRNA precursor ⇌ a polycistronic tRNA precursor + a tRNA precursor with a 5' extension and a long 3' trailer  (intracellular)
   Genes: MetaCyc_GH5Q_4097_MONOMER

268. Deoxynucleoside triphosphate:DNA deoxynucleotidyltransferase, EC 2.7.7.31, 2.7.7.49, 2.7.7.7
   2'-deoxyribonucleoside triphosphate + DNA ⇌ diphosphate(3-) + DNA  (intracellular)
   Genes: MetaCyc_GH5Q_791_MONOMER or MetaCyc_GH5Q_1459_MONOMER or MetaCyc_GH5Q_3048_MONOMER or MetaCyc_GH5Q_4774_MONOMER or MetaCyc_GH5Q_1541_MONOMER or MetaCyc_GH5Q_2381_MONOMER or MetaCyc_GH5Q_3049_MONOMER or MetaCyc_GH5Q_4095_MONOMER or MetaCyc_GH5Q_2364_MONOMER

269. MNXR61647_i, EC 3.1.21.7
   H2O + DNA ⇌ a 5'-phospho terminated DNA + a 3'-hydroxy terminated DNA  (intracellular)
   Genes: MetaCyc_GH5Q_63_MONOMER

270. MNXR61938_i, EC 6.5.1.2
   DNA + NAD(+) + (deoxynucleotides)(m) ⇌ AMP + beta-nicotinamide D-ribonucleotide + (deoxynucleotides)(m)  (intracellular)
   Genes: MetaCyc_GH5Q_4445_MONOMER

271. MNXR36914_i, EC 3.2.2.23
   DNA + 2,6-diamino-5-formamido-4-hydroxypyrimidine ⇌ a DNA containing ring-opened 7-methylguanine + H2O  (intracellular)
   Genes: MetaCyc_GH5Q_1090_MONOMER

272. MNXR55347_i, EC 6.2.1.3
   diphosphate(3-) + AMP + α-linolenoyl-CoA ⇌ CoA + ATP + alpha-linolenate  (intracellular)
   Genes: MetaCyc_GH5Q_4699_MONOMER

273. MNXR63860_i, EC 2.7.7.77
   H(+) + MoO2-molybdopterin cofactor + GTP ⇌ diphosphate(3-) + Mo(VI)-molybdopterin guanine dinucleotide  (intracellular)
   Genes: MetaCyc_GH5Q_371_MONOMER

274. MNXR62726_i, EC 6.2.1.3
   diphosphate(3-) + AMP + eicosapentaenoyl-CoA ⇌ CoA + all-cis-5,8,11,14,17-icosapentaenoate + ATP  (intracellular)
   Genes: MetaCyc_GH5Q_4699_MONOMER

275. MNXR1994_i, EC 6.2.1.3
   caprate + CoA + ATP ⇌ diphosphate(3-) + AMP + decanoyl-CoA  (intracellular)

276. RXN66-483
   a 2-methyl branched 2,3,4-saturated fatty acid: + CoA + ATP ⇌ a 2-methyl branched 2,3,4-saturated fatty acyl-CoA: + diphosphate(3-) + AMP  (intracellular)

277. MNXR63392_i, EC 2.5.1.-
   Dimethylallyl diphosphate + 3-methyl-1-(2,4,6-trihydroxyphenyl)butan-1-one ⇌ H(+) + 4-prenylphlorisovalerophenone + diphosphate(3-)  (intracellular)
   Genes: MetaCyc_GH5Q_2211_MONOMER or MetaCyc_GH5Q_2258_MONOMER or MetaCyc_GH5Q_2319_MONOMER or MetaCyc_GH5Q_2468_MONOMER or MetaCyc_GH5Q_4016_MONOMER

278. MNXR63391_i, EC 2.5.1.-
   diphosphate(3-) + diprenylphlorisovalerophenone ⇌ 4-prenylphlorisovalerophenone + Dimethylallyl diphosphate  (intracellular)
   Genes: MetaCyc_GH5Q_2211_MONOMER or MetaCyc_GH5Q_2258_MONOMER or MetaCyc_GH5Q_2319_MONOMER or MetaCyc_GH5Q_2468_MONOMER or MetaCyc_GH5Q_4016_MONOMER

279. MNXR63394_i, EC 2.5.1.-
   diphosphate(3-) + diprenylphlorisobutyrophenone ⇌ 4-prenylphlorisobutyrophenone + Dimethylallyl diphosphate  (intracellular)
   Genes: MetaCyc_GH5Q_2211_MONOMER or MetaCyc_GH5Q_2258_MONOMER or MetaCyc_GH5Q_2319_MONOMER or MetaCyc_GH5Q_2468_MONOMER or MetaCyc_GH5Q_4016_MONOMER

280. MNXR63935_i, EC 2.5.1.75
   Dimethylallyl diphosphate + polynucleotide ⇌ diphosphate(3-) + a tRNA containing N6-dimethylallyladenosine  (intracellular)
   Genes: MetaCyc_GH5Q_4412_MONOMER

281. MNXR63877_i
   ATP + octanoate + lipoylprotein ⇌ diphosphate(3-) + AMP + a [lipoyl-carrier protein] N6-octanoyl-L-lysine  (intracellular)

282. MNXR63989_i, EC 2.3.1.181
   an octanoyl-[acp] + lipoylprotein ⇌ a [lipoyl-carrier protein] N6-octanoyl-L-lysine + holo-[acyl-carrier protein]  (intracellular)

283. MNXR63990_i, EC 2.8.1.8
   2 5'-deoxyadenosine + 2 L-methionine zwitterion + a [lipoyl-carrier protein] N6-lipoyl-L-lysine ⇌ 2 S-adenosyl-L-methionine + a [lipoyl-carrier protein] N6-octanoyl-L-lysine + 2 hydrogen sulfide  (intracellular)
   Genes: MetaCyc_GH5Q_1827_MONOMER

284. MNXR1632_i, EC 2.1.1.64
   H(+) + S-adenosyl-L-homocysteine + ubiquinol-8 ⇌ S-adenosyl-L-methionine + 3-demethylubiquinol-8  (intracellular)

285. S-adenosyl-L-methionine:fluoride adenosyltransferase, EC 2.5.1.63
   5'-deoxy-5'-fluoroadenosine + L-methionine zwitterion ⇌ S-adenosyl-L-methionine + fluoride  (intracellular)

286. MNXR21575_i, EC 2.1.1.192
   2 S-adenosyl-L-methionine + adenine2503 in 23S rRNA ⇌ 2-methyladenine2503 in 23S rRNA + S-adenosyl-L-homocysteine + 5'-deoxyadenosine + L-methionine zwitterion  (intracellular)
   Genes: MetaCyc_GH5Q_2195_MONOMER

287. MNXR6043_i, EC 2.1.1.107
   S-adenosyl-L-homocysteine + precorrin-2(7-) ⇌ S-adenosyl-L-methionine + precorrin-1(8-)  (intracellular)
   Genes: MetaCyc_GH5Q_2113_MONOMER

288. S-adenosyl-L-methionine:uroporphyrinogen-III C-methyltransferase, EC 2.1.1.107
   H(+) + S-adenosyl-L-homocysteine + precorrin-1(8-) ⇌ S-adenosyl-L-methionine + uroporphyrinogen III(8-)  (intracellular)
   Genes: MetaCyc_GH5Q_2113_MONOMER

289. MNXR5286_i, EC 2.1.1.107
   H(+) + 2 S-adenosyl-L-homocysteine + precorrin-2(7-) ⇌ 2 S-adenosyl-L-methionine + uroporphyrinogen III(8-)  (intracellular)
   Genes: MetaCyc_GH5Q_2113_MONOMER

290. MNXR24845_i, EC 2.1.1.33
   S-adenosyl-L-homocysteine + N7-methylguanine46 in tRNA ⇌ guanine46 in tRNA + S-adenosyl-L-methionine  (intracellular)
   Genes: MetaCyc_GH5Q_675_MONOMER

291. S-Adenosyl-L-methionine:unsaturated-phospholipid methyltransferase (cyclizing), EC 2.1.1.79
   H(+) + S-adenosyl-L-homocysteine + a phospholipid cyclopropane fatty acid ⇌ a phospholipid olefinic fatty acid + S-adenosyl-L-methionine  (intracellular)
   Genes: MetaCyc_GH5Q_2059_MONOMER